Pathway: Biosynthesis of amino acids - Methanosphaera stadtmanae
KEGG pathway mst01230
Organism: Methanosphaera stadtmanae (Prokaryotes > Archaea > Methanobacteriota > Methanosphaera)
Genes are placed on KEGG's reference pathway by orthology. The organism may not use every step.
Class: Pathway map

Valine/isoleucine biosynthesis, pyruvate => valine / 2-oxobutanoate => isoleucine (module M00019, complete in this genome):
(1) Pyruvate => (S)-2-Acetolactate. (S)-2-Acetolactate + CO2 <=> 2 Pyruvate (R00226, EC 2.2.1.6). Catalysed by acetolactate synthase I/II/III large subunit: ilvB1 (Msp_0026), ilvB2 (Msp_0029), Msp_0536, Msp_0605; acetolactate synthase I/III small subunit: ilvH1 (Msp_0025), ilvH2 (Msp_0028).
(2) (S)-2-Acetolactate <=> 3-Hydroxy-3-methyl-2-oxobutanoic acid (R05071, EC 1.1.1.86). Catalysed by ketol-acid reductoisomerase: ilvC (Msp_0022).
(3) 3-Hydroxy-3-methyl-2-oxobutanoic acid => (R)-2,3-Dihydroxy-3-methylbutanoate. (R)-2,3-Dihydroxy-3-methylbutanoate + NADP+ <=> 3-Hydroxy-3-methyl-2-oxobutanoic acid + NADPH + H+ (R04440, EC 1.1.1.86). Catalysed by ketol-acid reductoisomerase: ilvC.
- Alternative to steps 2-3: (S)-2-Acetolactate => (R)-2,3-Dihydroxy-3-methylbutanoate. (R)-2,3-Dihydroxy-3-methylbutanoate + NADP+ <=> (S)-2-Acetolactate + NADPH + H+ (R04439, EC 1.1.1.86). Catalysed by ketol-acid reductoisomerase: ilvC.
(4) (R)-2,3-Dihydroxy-3-methylbutanoate => 3-Methyl-2-oxobutanoic acid. (R)-2,3-Dihydroxy-3-methylbutanoate <=> 3-Methyl-2-oxobutanoic acid + H2O (R04441, EC 4.2.1.9). Catalysed by dihydroxy-acid dehydratase: ilvD (Msp_1576).
(5) 3-Methyl-2-oxobutanoic acid <=> L-Valine. L-Valine + 2-Oxoglutarate <=> 3-Methyl-2-oxobutanoic acid + L-Glutamate (R01214, EC 2.6.1.42). Catalysed by branched-chain amino acid aminotransferase: ilvE (Msp_0015).
(6) New starting compound: 2-Oxobutanoate => (S)-2-Aceto-2-hydroxybutanoate. Pyruvate + 2-Oxobutanoate <=> (S)-2-Aceto-2-hydroxybutanoate + CO2 (R08648, EC 2.2.1.6). Catalysed by acetolactate synthase I/II/III large subunit: ilvB1, ilvB2, Msp_0536, Msp_0605; acetolactate synthase I/III small subunit: ilvH1, ilvH2.
(7) (S)-2-Aceto-2-hydroxybutanoate <=> (R)-3-Hydroxy-3-methyl-2-oxopentanoate (R05069, EC 1.1.1.86). Catalysed by ketol-acid reductoisomerase: ilvC.
(8) (R)-3-Hydroxy-3-methyl-2-oxopentanoate => (R)-2,3-Dihydroxy-3-methylpentanoate. (R)-2,3-Dihydroxy-3-methylpentanoate + NADP+ <=> (R)-3-Hydroxy-3-methyl-2-oxopentanoate + NADPH + H+ (R05068, EC 1.1.1.86). Catalysed by ketol-acid reductoisomerase: ilvC.
(9) (R)-2,3-Dihydroxy-3-methylpentanoate => (S)-3-Methyl-2-oxopentanoic acid. (R)-2,3-Dihydroxy-3-methylpentanoate <=> (S)-3-Methyl-2-oxopentanoic acid + H2O (R05070, EC 4.2.1.9). Catalysed by dihydroxy-acid dehydratase: ilvD.
(10) (S)-3-Methyl-2-oxopentanoic acid <=> L-Isoleucine. L-Isoleucine + 2-Oxoglutarate <=> (S)-3-Methyl-2-oxopentanoic acid + L-Glutamate (R02199, EC 2.6.1.42). Catalysed by branched-chain amino acid aminotransferase: ilvE.

Lysine biosynthesis, DAP aminotransferase pathway, aspartate => lysine (module M00527, complete in this genome):
(1) L-Aspartate => 4-Phospho-L-aspartate. ATP + L-Aspartate <=> ADP + 4-Phospho-L-aspartate (R00480, EC 2.7.2.4). Catalysed by aspartate kinase: Msp_0107.
(2) 4-Phospho-L-aspartate => L-Aspartate 4-semialdehyde. L-Aspartate 4-semialdehyde + Orthophosphate + NADP+ <=> 4-Phospho-L-aspartate + NADPH + H+ (R02291, EC 1.2.1.11). Catalysed by aspartate-semialdehyde dehydrogenase: asd (Msp_0110).
(3) L-Aspartate 4-semialdehyde => (2S,4S)-4-Hydroxy-2,3,4,5-tetrahydrodipicolinate. L-Aspartate 4-semialdehyde + Pyruvate <=> (2S,4S)-4-Hydroxy-2,3,4,5-tetrahydrodipicolinate + H2O (R10147, EC 4.3.3.7). Catalysed by 4-hydroxy-tetrahydrodipicolinate synthase: dapA (Msp_0108).
(4) (2S,4S)-4-Hydroxy-2,3,4,5-tetrahydrodipicolinate => 2,3,4,5-Tetrahydrodipicolinate. 2,3,4,5-Tetrahydrodipicolinate + NAD+ + H2O <=> (2S,4S)-4-Hydroxy-2,3,4,5-tetrahydrodipicolinate + NADH + H+ (R04198, EC 1.17.1.8). Catalysed by 4-hydroxy-tetrahydrodipicolinate reductase: dapB (Msp_0109). Alternatively: 2,3,4,5-Tetrahydrodipicolinate + NADP+ + H2O <=> (2S,4S)-4-Hydroxy-2,3,4,5-tetrahydrodipicolinate + NADPH + H+ (R04199, EC 1.17.1.8). Catalysed by 4-hydroxy-tetrahydrodipicolinate reductase: dapB.
(5) 2,3,4,5-Tetrahydrodipicolinate => LL-2,6-Diaminoheptanedioate. LL-2,6-Diaminoheptanedioate + 2-Oxoglutarate <=> 2,3,4,5-Tetrahydrodipicolinate + L-Glutamate + H2O (R07613, EC 2.6.1.83). Catalysed by LL-diaminopimelate aminotransferase: Msp_0924.
(6) LL-2,6-Diaminoheptanedioate <=> meso-2,6-Diaminoheptanedioate (R02735, EC 5.1.1.7). Catalysed by diaminopimelate epimerase: dapF (Msp_1579).
(7) meso-2,6-Diaminoheptanedioate => L-Lysine. meso-2,6-Diaminoheptanedioate <=> L-Lysine + CO2 (R00451, EC 4.1.1.20). Catalysed by diaminopimelate decarboxylase: lysA (Msp_1578).

Histidine biosynthesis, PRPP => histidine (module M00026, complete in this genome):
(1) 5-Phospho-alpha-D-ribose 1-diphosphate => 1-(5-Phospho-D-ribosyl)-ATP. 1-(5-Phospho-D-ribosyl)-ATP + Diphosphate <=> ATP + 5-Phospho-alpha-D-ribose 1-diphosphate (R01071, EC 2.4.2.17). Catalysed by ATP phosphoribosyltransferase: hisG (Msp_0178).
(2) 1-(5-Phospho-D-ribosyl)-ATP => Phosphoribosyl-AMP. 1-(5-Phospho-D-ribosyl)-ATP + H2O <=> Phosphoribosyl-AMP + Diphosphate (R04035, EC 3.6.1.31). Catalysed by phosphoribosyl-ATP pyrophosphohydrolase: hisE (Msp_0267).
(3) Phosphoribosyl-AMP => 5-(5-Phospho-D-ribosylaminoformimino)-1-(5-phosphoribosyl)-imidazole-4-carboxamide. Phosphoribosyl-AMP + H2O <=> 5-(5-Phospho-D-ribosylaminoformimino)-1-(5-phosphoribosyl)-imidazole-4-carboxamide (R04037, EC 3.5.4.19). Catalysed by phosphoribosyl-AMP cyclohydrolase: hisI (Msp_0649).
(4) 5-(5-Phospho-D-ribosylaminoformimino)-1-(5-phosphoribosyl)-imidazole-4-carboxamide <=> N-(5'-Phospho-D-1'-ribulosylformimino)-5-amino-1-(5''-phospho-D-ribosyl)-4-imidazolecarboxamide (R04640, EC 5.3.1.16). Catalysed by phosphoribosylformimino-5-aminoimidazole carboxamide ribotide isomerase: hisA (Msp_0389), Msp_1257.
(5) N-(5'-Phospho-D-1'-ribulosylformimino)-5-amino-1-(5''-phospho-D-ribosyl)-4-imidazolecarboxamide => D-erythro-1-(Imidazol-4-yl)glycerol 3-phosphate. N-(5'-Phospho-D-1'-ribulosylformimino)-5-amino-1-(5''-phospho-D-ribosyl)-4-imidazolecarboxamide + L-Glutamine <=> D-erythro-1-(Imidazol-4-yl)glycerol 3-phosphate + 1-(5'-Phosphoribosyl)-5-amino-4-imidazolecarboxamide + L-Glutamate (R04558, EC 4.3.2.10). Catalysed by imidazole glycerol-phosphate synthase subunit HisF: hisF (Msp_0032); imidazole glycerol-phosphate synthase subunit HisH: hisH (Msp_1510).
(6) D-erythro-1-(Imidazol-4-yl)glycerol 3-phosphate => 3-(Imidazol-4-yl)-2-oxopropyl phosphate. D-erythro-1-(Imidazol-4-yl)glycerol 3-phosphate <=> 3-(Imidazol-4-yl)-2-oxopropyl phosphate + H2O (R03457, EC 4.2.1.19). Catalysed by imidazoleglycerol-phosphate dehydratase / histidinol-phosphatase: hisB (Msp_0164).
(7) 3-(Imidazol-4-yl)-2-oxopropyl phosphate => L-Histidinol phosphate. L-Histidinol phosphate + 2-Oxoglutarate <=> 3-(Imidazol-4-yl)-2-oxopropyl phosphate + L-Glutamate (R03243, EC 2.6.1.9). Catalysed by histidinol-phosphate aminotransferase: hisC (Msp_1326).
(8) L-Histidinol phosphate => L-Histidinol. L-Histidinol phosphate + H2O <=> L-Histidinol + Orthophosphate (R03013, EC 3.1.3.15). Catalysed by imidazoleglycerol-phosphate dehydratase / histidinol-phosphatase: hisB.
(9) L-Histidinol => L-Histidinal. L-Histidinol + NAD+ <=> L-Histidinal + NADH + H+ (R03012, EC 1.1.1.23). Catalysed by histidinol dehydrogenase: hisD (Msp_0134).
(10) L-Histidinal => L-Histidine. L-Histidinal + H2O + NAD+ <=> L-Histidine + NADH + H+ (R01163, EC 1.1.1.23). Catalysed by histidinol dehydrogenase: hisD.

Tryptophan biosynthesis, chorismate => tryptophan (module M00023, complete in this genome):
(1) Chorismate => Anthranilate. Chorismate + Ammonia <=> Anthranilate + Pyruvate + H2O (R00985, EC 4.1.3.27). Catalysed by anthranilate synthase component I: trpE (Msp_1070); anthranilate synthase component II: trpG (Msp_1071). Alternatively: Chorismate + L-Glutamine <=> Anthranilate + Pyruvate + L-Glutamate (R00986, EC 4.1.3.27). Catalysed by anthranilate synthase component I: trpE; anthranilate synthase component II: trpG.
(2) Anthranilate => N-(5-Phospho-D-ribosyl)anthranilate. N-(5-Phospho-D-ribosyl)anthranilate + Diphosphate <=> Anthranilate + 5-Phospho-alpha-D-ribose 1-diphosphate (R01073, EC 2.4.2.18). Catalysed by anthranilate phosphoribosyltransferase: trpD (Msp_1076).
(3) N-(5-Phospho-D-ribosyl)anthranilate <=> 1-(2-Carboxyphenylamino)-1-deoxy-D-ribulose 5-phosphate (R03509, EC 5.3.1.24). Catalysed by phosphoribosylanthranilate isomerase: trpF (Msp_1073).
(4) 1-(2-Carboxyphenylamino)-1-deoxy-D-ribulose 5-phosphate => Indoleglycerol phosphate. 1-(2-Carboxyphenylamino)-1-deoxy-D-ribulose 5-phosphate <=> Indoleglycerol phosphate + CO2 + H2O (R03508, EC 4.1.1.48). Catalysed by indole-3-glycerol phosphate synthase: trpC (Msp_1072).
(5) Indoleglycerol phosphate => L-Tryptophan. L-Serine + Indoleglycerol phosphate <=> L-Tryptophan + D-Glyceraldehyde 3-phosphate + H2O (R02722, EC 4.2.1.20). Catalysed by tryptophan synthase alpha chain: trpA (Msp_1075); tryptophan synthase beta chain: trpB (Msp_1074).

Ornithine biosynthesis, glutamate => ornithine (module M00028, complete in this genome):
(1) L-Glutamate => N-Acetyl-L-glutamate. Acetyl-CoA + L-Glutamate <=> CoA + N-Acetyl-L-glutamate (R00259, EC 2.3.1.1). Catalysed by glutamate N-acetyltransferase / amino-acid N-acetyltransferase: argJ (Msp_0549).
(2) N-Acetyl-L-glutamate => N-Acetyl-L-glutamate 5-phosphate. ATP + N-Acetyl-L-glutamate <=> ADP + N-Acetyl-L-glutamate 5-phosphate (R02649, EC 2.7.2.8). Catalysed by acetylglutamate kinase: argB (Msp_0550).
(3) N-Acetyl-L-glutamate 5-phosphate => N-Acetyl-L-glutamate 5-semialdehyde. N-Acetyl-L-glutamate 5-semialdehyde + Orthophosphate + NADP+ <=> N-Acetyl-L-glutamate 5-phosphate + NADPH + H+ (R03443, EC 1.2.1.38). Catalysed by N-acetyl-gamma-glutamyl-phosphate reductase: argC (Msp_0552).
(4) N-Acetyl-L-glutamate 5-semialdehyde => N-Acetylornithine. N-Acetylornithine + 2-Oxoglutarate <=> N-Acetyl-L-glutamate 5-semialdehyde + L-Glutamate (R02283, EC 2.6.1.11). Catalysed by acetylornithine/N-succinyldiaminopimelate aminotransferase: argD (Msp_0037).
(5) N-Acetylornithine => L-Ornithine. N-Acetylornithine + L-Glutamate <=> L-Ornithine + N-Acetyl-L-glutamate (R02282, EC 2.3.1.35). Catalysed by glutamate N-acetyltransferase / amino-acid N-acetyltransferase: argJ.

Isoleucine biosynthesis, pyruvate => 2-oxobutanoate (module M00535, complete in this genome):
(1) Pyruvate => (R)-2-Methylmalate. Acetyl-CoA + Pyruvate + H2O <=> (R)-2-Methylmalate + CoA (R07399, EC 2.3.3.21). Catalysed by (R)-citramalate synthase: Msp_1318.
(2) (R)-2-Methylmalate => 2-Methylmaleate. (R)-2-Methylmalate <=> 2-Methylmaleate + H2O (R03896, EC 4.2.1.35). Catalysed by 3-isopropylmalate/(R)-2-methylmalate dehydratase large subunit: leuC1 (Msp_1486); 3-isopropylmalate/(R)-2-methylmalate dehydratase small subunit: leuD1 (Msp_1485).
(3) 2-Methylmaleate => D-erythro-3-Methylmalate. 2-Methylmaleate + H2O <=> D-erythro-3-Methylmalate (R03898, EC 4.2.1.35). Catalysed by 3-isopropylmalate/(R)-2-methylmalate dehydratase large subunit: leuC1; 3-isopropylmalate/(R)-2-methylmalate dehydratase small subunit: leuD1.
(4) D-erythro-3-Methylmalate => 2-Oxobutanoate. 2-Oxobutanoate + CO2 + NADH + H+ <=> D-erythro-3-Methylmalate + NAD+ (R00994, EC 1.1.1.85). Catalysed by 3-isopropylmalate dehydrogenase: leuB (Msp_1484).

Pentose phosphate pathway, archaea, fructose-6P => ribose-5P (module M00580, complete in this genome):
(1) D-Fructose 6-phosphate <=> D-arabino-Hex-3-ulose 6-phosphate. D-arabino-Hex-3-ulose 6-phosphate <=> D-Fructose 6-phosphate (R05339, EC 5.3.1.27). Catalysed by 6-phospho-3-hexuloisomerase: Msp_0247.
(2) D-arabino-Hex-3-ulose 6-phosphate <=> D-Ribulose 5-phosphate. D-Ribulose 5-phosphate + Formaldehyde <=> D-arabino-Hex-3-ulose 6-phosphate (R05338, EC 4.1.2.43). Catalysed by 3-hexulose-6-phosphate synthase: Msp_1358; bifunctional enzyme Fae/Hps: Msp_1498.
(3) D-Ribulose 5-phosphate <=> D-Ribose 5-phosphate. D-Ribose 5-phosphate <=> D-Ribulose 5-phosphate (R01056, EC 5.3.1.6). Catalysed by ribose 5-phosphate isomerase A: rpiA (Msp_0995).

Arginine biosynthesis, ornithine => arginine (module M00844, complete in this genome):
(1) Carbamoyl phosphate + L-Ornithine => L-Citrulline. Carbamoyl phosphate + L-Ornithine <=> Orthophosphate + L-Citrulline (R01398, EC 2.1.3.3). Catalysed by ornithine carbamoyltransferase: argF (Msp_0031).
(2) L-Citrulline + L-Aspartate => N-(L-Arginino)succinate. ATP + L-Citrulline + L-Aspartate <=> AMP + Diphosphate + N-(L-Arginino)succinate (R01954, EC 6.3.4.5). Catalysed by argininosuccinate synthase: argG (Msp_1459).
(3) N-(L-Arginino)succinate => L-Arginine + Fumarate. N-(L-Arginino)succinate <=> Fumarate + L-Arginine (R01086, EC 4.3.2.1). Catalysed by argininosuccinate lyase: argH (Msp_0618).

Cysteine biosynthesis, serine => cysteine (module M00021, complete in this genome):
(1) L-Serine => O-Acetyl-L-serine. L-Serine + Acetyl-CoA <=> O-Acetyl-L-serine + CoA (R00586, EC 2.3.1.30). Catalysed by serine O-acetyltransferase: Msp_0450.
(2) O-Acetyl-L-serine + Hydrogen sulfide => L-Cysteine. O-Acetyl-L-serine + Hydrogen sulfide <=> L-Cysteine + Acetate (R00897, EC 2.5.1.47). Catalysed by cysteine synthase: Msp_0449.

Glycolysis, core module involving three-carbon compounds (module M00002, partly present):
(1) Glycerone phosphate <=> D-Glyceraldehyde 3-phosphate. D-Glyceraldehyde 3-phosphate <=> Glycerone phosphate (R01015, EC 5.3.1.1). Catalysed by triosephosphate isomerase (TIM): tpiA (Msp_1382).
(2) D-Glyceraldehyde 3-phosphate <=> 3-Phospho-D-glyceroyl phosphate. D-Glyceraldehyde 3-phosphate + Orthophosphate + NAD+ <=> 3-Phospho-D-glyceroyl phosphate + NADH + H+ (R01061, EC 1.2.1.59). Catalysed by glyceraldehyde-3-phosphate dehydrogenase (NAD(P)+) (phosphorylating): gap (Msp_1346). Alternatively: D-Glyceraldehyde 3-phosphate + Orthophosphate + NADP+ <=> 3-Phospho-D-glyceroyl phosphate + NADPH + H+ (R01063, EC 1.2.1.59). Catalysed by glyceraldehyde-3-phosphate dehydrogenase (NAD(P)+) (phosphorylating): gap.
(3) 3-Phospho-D-glyceroyl phosphate <=> 3-Phospho-D-glycerate. ATP + 3-Phospho-D-glycerate <=> ADP + 3-Phospho-D-glyceroyl phosphate (R01512, EC 2.7.2.3). Catalysed by phosphoglycerate kinase: pgk (Msp_1381).
(4) 3-Phospho-D-glycerate <=> 2-Phospho-D-glycerate. 2-Phospho-D-glycerate <=> 3-Phospho-D-glycerate (R01518, EC 5.4.2.12). Catalysed by 2,3-bisphosphoglycerate-independent phosphoglycerate mutase: apgM1 (Msp_0485), apgM2 (Msp_1299).
(5) 2-Phospho-D-glycerate <=> Phosphoenolpyruvate. 2-Phospho-D-glycerate <=> Phosphoenolpyruvate + H2O (R00658, EC 4.2.1.11). Catalysed by enolase 1/2/3: eno (Msp_0862).
(6) Phosphoenolpyruvate => Pyruvate. Reaction R00200. No gene is listed for this step.

Methionine biosynthesis, aspartate => homoserine => methionine (module M00017, partly present):
(1) L-Aspartate => 4-Phospho-L-aspartate. Reaction R00480 (Msp_0107), as in step 1 of module M00527.
(2) 4-Phospho-L-aspartate => L-Aspartate 4-semialdehyde. Reaction R02291 (asd), as in step 2 of module M00527.
(3) L-Aspartate 4-semialdehyde => L-Homoserine. L-Homoserine + NAD+ <=> L-Aspartate 4-semialdehyde + NADH + H+ (R01773, EC 1.1.1.3). Catalysed by homoserine dehydrogenase: Msp_0487. Alternatively: L-Homoserine + NADP+ <=> L-Aspartate 4-semialdehyde + NADPH + H+ (R01775, EC 1.1.1.3). Catalysed by homoserine dehydrogenase: Msp_0487.
(4) L-Homoserine => O-Succinyl-L-homoserine. Succinyl-CoA + L-Homoserine <=> CoA + O-Succinyl-L-homoserine (R01777, EC 2.3.1.46). Catalysed by homoserine O-acetyltransferase/O-succinyltransferase: metX (Msp_0676), Msp_1526.
(5) O-Succinyl-L-homoserine => L-Cystathionine. Reaction R03260. No gene is listed for this step.
(6) From the product of step 3: L-Homoserine => O-Phospho-L-homoserine. Reaction R01771. No gene is listed for this step.
(7) O-Phospho-L-homoserine => L-Cystathionine. Reaction R13363. No gene is listed for this step.
(8) L-Cystathionine => L-Homocysteine. Reaction R01286. No gene is listed for this step.
(9) L-Homocysteine => L-Methionine. 5-Methyltetrahydropteroyltri-L-glutamate + L-Homocysteine <=> Tetrahydropteroyltri-L-glutamate + L-Methionine (R04405, EC 2.1.1.14). Catalysed by 5-methyltetrahydropteroyltriglutamate--homocysteine methyltransferase: metE (Msp_1236).

Shikimate pathway, phosphoenolpyruvate + erythrose-4P => chorismate (module M00022, partly present):
(1) Phosphoenolpyruvate + D-Erythrose 4-phosphate => 2-Dehydro-3-deoxy-D-arabino-heptonate 7-phosphate. Reaction R01826. No gene is listed for this step.
(2) 2-Dehydro-3-deoxy-D-arabino-heptonate 7-phosphate => 3-Dehydroquinate. Reaction R03083. No gene is listed for this step.
(3) 3-Dehydroquinate => 3-Dehydroshikimate. 3-Dehydroquinate <=> 3-Dehydroshikimate + H2O (R03084, EC 4.2.1.10). Catalysed by 3-dehydroquinate dehydratase I: aroD (Msp_0577).
(4) 3-Dehydroshikimate => Shikimate. Shikimate + NADP+ <=> 3-Dehydroshikimate + NADPH + H+ (R02413, EC 1.1.1.25). Catalysed by shikimate dehydrogenase: aroE (Msp_0647).
(5) Shikimate => Shikimate 3-phosphate. ATP + Shikimate <=> ADP + Shikimate 3-phosphate (R02412, EC 2.7.1.71). Catalysed by shikimate kinase: aroK (Msp_0104).
(6) Shikimate 3-phosphate => 5-O-(1-Carboxyvinyl)-3-phosphoshikimate. Phosphoenolpyruvate + Shikimate 3-phosphate <=> Orthophosphate + 5-O-(1-Carboxyvinyl)-3-phosphoshikimate (R03460, EC 2.5.1.19). Catalysed by 3-phosphoshikimate 1-carboxyvinyltransferase: aroA (Msp_0498).
(7) 5-O-(1-Carboxyvinyl)-3-phosphoshikimate => Chorismate. 5-O-(1-Carboxyvinyl)-3-phosphoshikimate <=> Chorismate + Orthophosphate (R01714, EC 4.2.3.5). Catalysed by chorismate synthase: aroC (Msp_0579).

Phenylalanine biosynthesis, chorismate => phenylpyruvate => phenylalanine (module M00024, partly present):
(1) Chorismate <=> Prephenate (R01715, EC 5.4.99.5). Catalysed by chorismate mutase: Msp_0105.
(2) Prephenate => Phenylpyruvate. Prephenate <=> Phenylpyruvate + H2O + CO2 (R01373, EC 4.2.1.51). Catalysed by prephenate dehydratase: pheA (Msp_1427).
(3) Phenylpyruvate => L-Phenylalanine. L-Phenylalanine + 2-Oxoglutarate <=> Phenylpyruvate + L-Glutamate (R00694, EC 2.6.1.1, 2.6.1.9). Catalysed by aspartate aminotransferase: Msp_0510; histidinol-phosphate aminotransferase: hisC.

Tyrosine biosynthesis, chorismate => HPP => tyrosine (module M00025, partly present):
(1) Chorismate => Prephenate. Reaction R01715 (Msp_0105), as in step 1 of module M00024.
(2) Prephenate => 3-(4-Hydroxyphenyl)pyruvate. Prephenate + NAD+ <=> 3-(4-Hydroxyphenyl)pyruvate + CO2 + NADH + H+ (R01728, EC 1.3.1.12). Catalysed by prephenate dehydrogenase: Msp_1083.
(3) 3-(4-Hydroxyphenyl)pyruvate => L-Tyrosine. L-Tyrosine + 2-Oxoglutarate <=> 3-(4-Hydroxyphenyl)pyruvate + L-Glutamate (R00734, EC 2.6.1.1, 2.6.1.9). Catalysed by aspartate aminotransferase: Msp_0510; histidinol-phosphate aminotransferase: hisC.

Serine biosynthesis, glycerate-3P => serine (module M00020, partly present):
(1) 3-Phospho-D-glycerate <=> 3-Phosphonooxypyruvate. 3-Phospho-D-glycerate + NAD+ <=> 3-Phosphonooxypyruvate + NADH + H+ (R01513, EC 1.1.1.95). Catalysed by D-3-phosphoglycerate dehydrogenase / 2-oxoglutarate reductase: serA (Msp_1145).
(2) 3-Phosphonooxypyruvate <=> O-Phospho-L-serine. Reaction R04173. No gene is listed for this step.
(3) O-Phospho-L-serine => L-Serine. O-Phospho-L-serine + H2O <=> L-Serine + Orthophosphate (R00582, EC 3.1.3.3). Catalysed by phosphoserine phosphatase: Msp_1096.

Further reactions:
- N-Succinyl-2-L-amino-6-oxoheptanedioate => N-Succinyl-LL-2,6-diaminoheptanedioate. N-Succinyl-LL-2,6-diaminoheptanedioate + 2-Oxoglutarate <=> N-Succinyl-2-L-amino-6-oxoheptanedioate + L-Glutamate (R04475, EC 2.6.1.17). Catalysed by acetylornithine/N-succinyldiaminopimelate aminotransferase: argD.
- L-Methionine => S-Adenosyl-L-methionine. Orthophosphate + Diphosphate + S-Adenosyl-L-methionine <=> ATP + L-Methionine + H2O (R00177, EC 2.5.1.6). Catalysed by S-adenosylmethionine synthetase: mat (Msp_1470).
- 2-Oxoglutarate + Acetyl-CoA => (R)-2-Hydroxybutane-1,2,4-tricarboxylate. Acetyl-CoA + H2O + 2-Oxoglutarate <=> (R)-2-Hydroxybutane-1,2,4-tricarboxylate + CoA (R00271, EC 2.3.3.14). Catalysed by methanogen homocitrate synthase: leuA2 (Msp_1099).
- (R)-2-Hydroxybutane-1,2,4-tricarboxylate => (Z)-But-1-ene-1,2,4-tricarboxylate. (R)-2-Hydroxybutane-1,2,4-tricarboxylate <=> (Z)-But-1-ene-1,2,4-tricarboxylate + H2O (R03444, EC 4.2.1.114). Catalysed by methanogen homoaconitase large subunit: leuC2 (Msp_1100); methanogen homoaconitase small subunit: leuD2 (Msp_0374).
- (Z)-But-1-ene-1,2,4-tricarboxylate => Homoisocitrate. Homoisocitrate <=> (Z)-But-1-ene-1,2,4-tricarboxylate + H2O (R04371, EC 4.2.1.114). Catalysed by methanogen homoaconitase large subunit: leuC2; methanogen homoaconitase small subunit: leuD2.
- (R)-2-Hydroxybutane-1,2,4-tricarboxylate <=> Homoisocitrate (R09720, EC 4.2.1.114). Catalysed by methanogen homoaconitase large subunit: leuC2; methanogen homoaconitase small subunit: leuD2.
- Homoisocitrate => 2-Oxoadipate. Homoisocitrate + NAD+ <=> 2-Oxoadipate + CO2 + NADH + H+ (R01934, EC 1.1.1.87). Catalysed by methanogen homoisocitrate dehydrogenase: Msp_0674.
- O-Phospho-L-homoserine => L-Threonine. O-Phospho-L-homoserine + H2O <=> L-Threonine + Orthophosphate (R01466, EC 4.2.3.1). Catalysed by threonine synthase: thrC (Msp_0588).
- D-Fructose 1,6-bisphosphate <=> D-Glyceraldehyde 3-phosphate. D-Fructose 1,6-bisphosphate <=> Glycerone phosphate + D-Glyceraldehyde 3-phosphate (R01068, EC 4.1.2.13). Catalysed by fructose 1,6-bisphosphate aldolase/phosphatase: Msp_0675; fructose-bisphosphate aldolase / 2-amino-3,7-dideoxy-D-threo-hept-6-ulosonate synthase: Msp_0091.
- (S)-1-Pyrroline-5-carboxylate => L-Proline. L-Proline + NADP+ <=> (S)-1-Pyrroline-5-carboxylate + NADPH + H+ (R01251, EC 1.5.1.2). Catalysed by pyrroline-5-carboxylate reductase: proC (Msp_1314).
- L-Arogenate => L-Phenylalanine. L-Arogenate <=> L-Phenylalanine + H2O + CO2 (R00691, EC 4.2.1.51). Catalysed by prephenate dehydratase: pheA.
- D-Ribose 5-phosphate => 5-Phospho-alpha-D-ribose 1-diphosphate. ATP + D-Ribose 5-phosphate <=> AMP + 5-Phospho-alpha-D-ribose 1-diphosphate (R01049, EC 2.7.6.1). Catalysed by ribose-phosphate pyrophosphokinase: prs (Msp_1229).
- Pyruvate => Oxaloacetate. ATP + Pyruvate + HCO3- <=> ADP + Orthophosphate + Oxaloacetate (R00344, EC 6.4.1.1). Catalysed by pyruvate carboxylase subunit A: pycA (Msp_0914); pyruvate carboxylase subunit B: pycB (Msp_1173).
- 3-Methyl-2-oxobutanoic acid => alpha-Isopropylmalate. alpha-Isopropylmalate + CoA <=> Acetyl-CoA + 3-Methyl-2-oxobutanoic acid + H2O (R01213, EC 2.3.3.13). Catalysed by 2-isopropylmalate synthase: leuA1 (Msp_0199).
- alpha-Isopropylmalate => (2R,3S)-3-Isopropylmalate. (2R,3S)-3-Isopropylmalate <=> alpha-Isopropylmalate (R10170, EC 4.2.1.33). Catalysed by 3-isopropylmalate/(R)-2-methylmalate dehydratase large subunit: leuC1; 3-isopropylmalate/(R)-2-methylmalate dehydratase small subunit: leuD1.
- (2R,3S)-3-Isopropylmalate => 4-Methyl-2-oxopentanoate. (2R,3S)-3-Isopropylmalate + NAD+ <=> 4-Methyl-2-oxopentanoate + CO2 + NADH + H+ (R10052, EC 1.1.1.85). Catalysed by 3-isopropylmalate dehydrogenase: leuB.
- L-Aspartate <=> Oxaloacetate. L-Aspartate + 2-Oxoglutarate <=> Oxaloacetate + L-Glutamate (R00355, EC 2.6.1.1). Catalysed by aspartate aminotransferase: Msp_0510.
- L-Aspartate => L-Asparagine. ATP + L-Aspartate + L-Glutamine + H2O <=> AMP + Diphosphate + L-Asparagine + L-Glutamate (R00578, EC 6.3.5.4). Catalysed by asparagine synthase (glutamine-hydrolysing): Msp_0490.
- L-Glutamate => L-Glutamine. ATP + L-Glutamate + Ammonia <=> ADP + Orthophosphate + L-Glutamine (R00253, EC 6.3.1.2). Catalysed by glutamine synthetase: glnA (Msp_0234).
- Glycine <=> L-Serine. 5,10-Methylenetetrahydrofolate + Glycine + H2O <=> Tetrahydrofolate + L-Serine (R00945, EC 2.1.2.1). Catalysed by glycine hydroxymethyltransferase: glyA (Msp_1475).
- (S)-1-Pyrroline-5-carboxylate => L-Proline. L-Proline + NAD+ <=> (S)-1-Pyrroline-5-carboxylate + NADH + H+ (R01248, EC 1.5.1.2). Catalysed by pyrroline-5-carboxylate reductase: proC.
- O-Phospho-L-serine => L-Cysteine. O-Phospho-L-serine + Hydrogen sulfide <=> L-Cysteine + Orthophosphate (R07274, EC 2.5.1.47). Catalysed by cysteine synthase: Msp_0449.
- L-Histidinol => L-Histidine. L-Histidinol + 2 NAD+ + H2O <=> L-Histidine + 2 NADH + 2 H+ (R01158, EC 1.1.1.23). Catalysed by histidinol dehydrogenase: hisD.
- L-Leucine <=> 4-Methyl-2-oxopentanoate. L-Leucine + 2-Oxoglutarate <=> 4-Methyl-2-oxopentanoate + L-Glutamate (R01090, EC 2.6.1.42). Catalysed by branched-chain amino acid aminotransferase: ilvE.

Modules complete in this genome:
- Lysine biosynthesis, DAP aminotransferase pathway, aspartate => lysine (M00527)
- Valine/isoleucine biosynthesis, pyruvate => valine / 2-oxobutanoate => isoleucine (M00019)
- Cysteine biosynthesis, serine => cysteine (M00021)
- Tryptophan biosynthesis, chorismate => tryptophan (M00023)
- Histidine biosynthesis, PRPP => histidine (M00026)
- Ornithine biosynthesis, glutamate => ornithine (M00028)
- PRPP biosynthesis, ribose-5P => PRPP (M00005)
- Isoleucine biosynthesis, pyruvate => 2-oxobutanoate (M00535)
- 2-Oxocarboxylic acid chain extension, 2-oxoglutarate => 2-oxoadipate => 2-oxopimelate => 2-oxosuberate (M00608)
- Pentose phosphate pathway, archaea, fructose-6P => ribose-5P (M00580)
- Leucine biosynthesis, 2-oxoisovalerate => 2-oxoisocaproate (M00432)
- Arginine biosynthesis, ornithine => arginine (M00844)
